# Peroxisome - Salinibacter ruber M8
KEGG pathway srm04146
Organism: Salinibacter ruber M8 (Prokaryotes > Bacteria > Rhodothermota > Salinibacter)
Derived from the reference map by orthology, which does not show that the pathway is active here.
Class: Cellular Processes > Transport and catabolism

## Genes
* caiA (SRM_01907): acyl-Coenzyme A oxidase [K00232; EC 1.3.3.6]
* fadD (SRM_01397): Long-chain-fatty-acid--CoA ligase [K01897; EC 6.2.1.3]
* fadD (SRM_02599): Long-chain-fatty-acid--CoA ligase [K01897; EC 6.2.1.3]
* icd (SRM_02189): Isocitrate dehydrogenase [K00031; EC 1.1.1.42]
* mvaB (SRM_01435): Hydroxymethylglutaryl-CoA lyase [K01640; EC 4.1.3.4]
* sodA (SRM_01935): Superoxide dismutase [K04564; EC 1.15.1.1]
